Sulfur metabolism in an organism or community that the file does not name
Subsystem of Y_pseudotuberculosis (behzadk/ParaGEM), a genome-scale metabolic model of an organism or community that the file does not name. It holds 3 reactions and 3 genes.
The model file names no subsystems; reactions are grouped by the subsystem or pathway that their identifiers have in BiGG, VMH, KEGG or MetaCyc, so a group may be only a fragment of its pathway.

1. Aminoacetaldehyde oxidation (ALDD31)
   Aminoacetaldehyde + H2O + NAD+ → Glycine + 2 H+ + NADH  (cytosol)
   Genes: AJJ58202_1

2. Thiosulfate Reductase (TSULR3e), EC 2.8.1.3
   2 Reduced glutathione + Thiosulfate ⇌ Oxidized glutathione + Hydrogen sulfide + Sulfite  (cytosol)

3. Sulfite reductase (NADPH2) (SULRi), EC 1.8.1.2
   5 H+ + 3 NADPH + Sulfite → 3 H2O + Hydrogen sulfide + 3 NADP+  (cytosol)
   Genes: AJJ57271_1 and AJJ57286_1

Genes: AJJ58202_1, AJJ57271_1, AJJ57286_1